Path2Models BMID000000140492: Arginine and proline metabolism
Organism: Prochlorococcus marinus (strain MIT 9313)
35 reactions and 25 genes.
The model assigns no subsystems; reactions are grouped by the KEGG pathway of their KEGG reaction, so a group may be only a fragment of its pathway. Arrows are two-way because the pipeline did not curate directions.

1. 2-(Nomega-L-arginino)succinate arginine-lyase (fumarate-forming) (MNXR782_i), EC 4.3.2.1
   L-argininium(1+) + fumarate(2-) <=> (N(omega)-L-arginino)succinate(1-)  (intracellular)
   Genes: PMT0013
   KEGG R01086

2. L-Citrulline:L-aspartate ligase (AMP-forming) (MNXR783_i), EC 6.3.4.5
   H(+) + diphosphate(3-) + AMP + (N(omega)-L-arginino)succinate(1-) <=> L-citrulline zwitterion + ATP + L-aspartate(1-)  (intracellular)
   Genes: PMT2261
   KEGG R01954

3. Carbamoyl-phosphate:L-ornithine carbamoyltransferase (MNXR3940_i), EC 2.1.3.3
   H(+) + L-citrulline zwitterion + phosphate <=> L-ornithinium(1+) + carbamoyl phosphate(2-)  (intracellular)
   Genes: PMT0379
   KEGG R01398

4. N2-Acetyl-L-ornithine:L-glutamate N-acetyltransferase (MNXR33559_i), EC 2.3.1.35
   L-ornithinium(1+) + N-acetyl-L-glutamate(2-) <=> N(2)-acetyl-L-ornithine zwitterion + L-glutamate  (intracellular)
   Genes: PMT2135
   KEGG R02282

5. N2-Acetyl-L-ornithine:2-oxoglutarate aminotransferase (MNXR30610_i), EC 2.6.1.11
   2-oxoglutarate + N(2)-acetyl-L-ornithine zwitterion <=> 2-acetamido-5-oxopentanoate + L-glutamate  (intracellular)
   Genes: PMT0331
   KEGG R02283

6. N-acetyl-L-glutamate-5-semialdehyde:NADP+ 5-oxidoreductase (phosphrylating) (MNXR571_i), EC 1.2.1.38
   H(+) + N-acetyl-L-gamma-glutamyl phosphate(3-) + NADPH <=> 2-acetamido-5-oxopentanoate + NADP(+) + phosphate  (intracellular)
   Genes: PMT0709
   KEGG R03443

7. L-Glutamate:NADP+ oxidoreductase (deaminating) (MNXR33333_i), EC 1.4.1.13, 1.4.1.2, 1.4.1.3, 1.4.1.4
   H2O + NADP(+) + L-glutamate <=> H(+) + NH4(+) + 2-oxoglutarate + NADPH  (intracellular)
   Genes: PMT0623 or PMT0779
   KEGG R00248

8. L-erythro-4-hydroxyglutamate:2-oxoglutarate aminotransferase (MNXR59766_i), EC 2.6.1.1, 2.6.1.23
   2-oxoglutarate + 4-hydroxy-L-glutamate(1-) <=> L-glutamate + D-4-hydroxy-2-oxoglutarate  (intracellular)
   Genes: PMT0779
   KEGG R05052

9. D-4-Hydroxy-2-oxoglutarate glyoxylate-lyase (MNXR56317_i), EC 4.1.1.3, 4.1.2.14, 4.1.3.16
   pyruvate + glyoxylate <=> D-4-hydroxy-2-oxoglutarate  (intracellular)
   Genes: PMT1797
   KEGG R00471

10. D-Aspartate:2-oxoglutarate aminotransferase (MNXR59767_i), EC 2.6.1.21
   4-hydroxy-L-glutamate(1-) + oxaloacetate <=> D-4-hydroxy-2-oxoglutarate + D-aspartate(1-)  (intracellular)
   Genes: PMT0779
   KEGG R05053

11. L-Glutamate:ammonia ligase (ADP-forming) (MNXR32767_i), EC 6.3.1.2
   H(+) + L-glutamine zwitterion + ADP + phosphate <=> NH4(+) + ATP + L-glutamate  (intracellular)
   Genes: PMT0601
   KEGG R00253

12. acetyl-CoA:L-glutamate N-acetyltransferase (MNXR30582_i), EC 2.1.4.1, 2.3.1.1
   H(+) + CoA + N-acetyl-L-glutamate(2-) <=> acetyl-CoA(4-) + L-glutamate  (intracellular)
   Genes: PMT2135
   KEGG R00259

13. ATP:L-glutamate 5-phosphotransferase (MNXR32778_i), EC 2.7.2.11
   ATP + L-glutamate <=> L-gamma-glutamyl phosphate(2-) + ADP  (intracellular)
   Genes: PMT0529
   KEGG R00239

14. L-glutamate-5-semialdehyde:NADP+ 5-oxidoreductase (phosphorylating) (MNXR2454_i), EC 1.2.1.41
   H(+) + L-gamma-glutamyl phosphate(2-) + NADPH <=> L-glutamic 5-semialdehyde zwitterion + NADP(+) + phosphate  (intracellular)
   Genes: PMT0436
   KEGG R03313

15. L-Proline:NADP+ 5-oxidoreductase (MNXR55820_i), EC 1.5.1.2
   2 H(+) + (S)-1-pyrroline-5-carboxylate + NADPH <=> L-proline + NADP(+)  (intracellular)
   Genes: PMT0208
   KEGG R01251

16. trans-4-Hydroxy-L-proline:NADP+ 5-oxidoreductase (MNXR3012_i), EC 1.5.1.12, 1.5.1.2
   H(+) + H(+) + NADPH + 1-pyrroline-3-hydroxy-5-carboxylate <=> NADP(+) + trans-4-hydroxy-L-proline zwitterion  (intracellular)
   Genes: PMT0208
   KEGG R03293

17. trans-4-Hydroxy-L-proline:NAD+ 5-oxidoreductase (MNXR3011_i), EC 1.5.1.12, 1.5.1.2
   H(+) + H(+) + NADH(2-) + 1-pyrroline-3-hydroxy-5-carboxylate <=> NAD(+) + trans-4-hydroxy-L-proline zwitterion  (intracellular)
   Genes: PMT0208
   KEGG R03291

18. trans-4-Hydroxy-L-proline:(acceptor) oxidoreductase (MNXR59472_i), EC 1.5.-.-, 1.5.1.12, 1.5.99.8
   H(+) + FADH2 + 1-pyrroline-3-hydroxy-5-carboxylate <=> trans-4-hydroxy-L-proline zwitterion + FAD  (intracellular)
   Genes: PMT0208
   KEGG R03295

19. L-Proline:NAD+ 5-oxidoreductase (MNXR4062_i), EC 1.5.1.2, 1.5.99.8
   H(+) + H(+) + NADH(2-) + (S)-1-pyrroline-5-carboxylate <=> L-proline + NAD(+)  (intracellular)
   Genes: PMT0208
   KEGG R01248

20. 4-aminobutanal:NAD+ 1-oxidoreductase (MNXR337_i), EC 1.2.1.-, 1.2.1.19, 1.2.1.3
   H2O + 4-ammoniobutanal + NAD(+) <=> 2 H(+) + NADH(2-) + 4-aminobutanoate  (intracellular)
   Genes: PMT0191
   KEGG R02549

21. 4-Aminobutyraldehyde:NAD+ oxidoreductase (MNXR14923_i), EC 1.2.1.3
   H2O + 4-ammoniobutanal + NADP(+) <=> 2 H(+) + 4-aminobutanoate + NADPH  (intracellular)
   Genes: PMT0191
   KEGG R01986

22. N4-Acetylaminobutanal:NAD+ oxidoreductase (MNXR3689_i), EC 1.2.1.3
   2 H(+) + NADH(2-) + 4-acetamidobutanoate <=> 4-acetamidobutanal + H2O + NAD(+)  (intracellular)
   Genes: PMT0191
   KEGG R05050

23. L-glutamate:NAD+ oxidoreductase (deaminating) (MNXR32818_i), EC 1.4.1.2, 1.4.1.3, 1.4.1.4
   H2O + NAD(+) + L-glutamate <=> H(+) + NADH(2-) + NH4(+) + 2-oxoglutarate  (intracellular)
   Genes: PMT0623 or PMT0779
   KEGG R00243

24. Urea amidohydrolase (MNXR5297_i), EC 3.5.1.5
   2 H(+) + urea + H2O <=> CO(2) + 2 NH4(+)  (intracellular)
   Genes: PMT2234 or PMT2235 or PMT2236
   KEGG R00131

25. S-adenosyl-L-methionine carboxy-lyase [(5-deoxy-5-adenosyl)(3-aminopropyl)methylsulfonium-forming] (MNXR484_i), EC 4.1.1.50
   H(+) + S-adenosyl-L-methionine <=> CO(2) + S-adenosylmethioninaminium  (intracellular)
   Genes: PMT1716
   KEGG R00178

26. S-adenosylmethioninamine:putrescine 3-aminopropyltransferase (MNXR4892_i), EC 2.5.1.16
   H(+) + spermidine(3+) + 5'-S-methyl-5'-thioadenosine <=> putrescine + S-adenosylmethioninaminium  (intracellular)
   Genes: PMT2213
   KEGG R01920

27. S-adenosylmethioninamine:spermidine 3-aminopropyltransferase (MNXR4895_i), EC 2.5.1.16, 2.5.1.22
   H(+) + 5'-S-methyl-5'-thioadenosine + spermine(4+) <=> spermidine(3+) + S-adenosylmethioninaminium  (intracellular)
   Genes: PMT2213
   KEGG R02869

28. Agmatine amidinohydrolase (MNXR558_i), EC 3.5.3.11
   H2O + agmatinium(2+) <=> urea + putrescine  (intracellular)
   Genes: PMT2214
   KEGG R01157

29. L-arginine carboxy-lyase (agmatine-forming) (MNXR778_i), EC 4.1.1.19
   H(+) + L-argininium(1+) <=> CO(2) + agmatinium(2+)  (intracellular)
   Genes: PMT2150
   KEGG R00566

30. Creatinine iminohydrolase (MNXR5481_i), EC 3.5.4.1, 3.5.4.21
   H(+) + creatinine + H2O <=> NH4(+) + N-methylhydantoin  (intracellular)
   Genes: PMT0326
   KEGG R02922

31. L-Glutamine amidohydrolase (MNXR32746_i), EC 1.4.1.13, 1.4.7.1, 3.5.1.2, 3.5.1.38, 4.3.3.6, 6.3.5.4, 6.3.5.5
   H2O + L-glutamine zwitterion <=> NH4(+) + L-glutamate  (intracellular)
   Genes: PMT0601
   KEGG R00256

32. L-proline:(acceptor) oxidoreductase (MNXR56693_i), EC 1.5.99.8
   H(+) + AH2 + (S)-1-pyrroline-5-carboxylate <=> L-proline + an oxidized electron acceptor  (intracellular)
   Genes: PMT0208
   KEGG R01253

33. N2-Acetyl-L-ornithine amidohydrolase (MNXR437_i), EC 3.5.1.14, 3.5.1.16
   H2O + N(2)-acetyl-L-ornithine zwitterion <=> L-ornithinium(1+) + acetate  (intracellular)
   Genes: PMT2135
   KEGG R00669

34. ATP:N-acetyl-L-glutamate 5-phosphotransferase (MNXR382_i), EC 2.7.2.8
   ATP + N-acetyl-L-glutamate(2-) <=> N-acetyl-L-gamma-glutamyl phosphate(3-) + ADP  (intracellular)
   Genes: PMT1268
   KEGG R02649

35. Creatinine amidohydrolase (MNXR6028_i), EC 3.5.2.10
   creatinine + H2O <=> creatine zwitterion  (intracellular)
   Genes: PMT1232 or PMT1814
   KEGG R01884

Genes: PMT2234, PMT2235, PMT2236, PMT2261, PMT0013, PMT0623, PMT0779, PMT0601, PMT2213, PMT1716, PMT0379, PMT2135, PMT1268, PMT0709, PMT0331, PMT0208, PMT1797, PMT2150, PMT2214, PMT0529, PMT0436, PMT0191, PMT1232, PMT1814, PMT0326